Lactobacillus iners LactinV 09V1-c (Tjmoutinho/Lactobacillus): Exchange and demand reactions
Organism: Lactobacillus iners
93 reactions.

Boundary reactions, extracellular, both ways: L-methionine R-oxide; Glycine; H+; L-alanylglycine; ala-L-Thr-L; PPi; ala-L-glu-L; Salicin; GLUM; D-Fructose; Glycerol-3-phosphate; H2O; Cu2+; D-Mannitol; Cys-Gly; Maltose; Glycerol; Gly-Met; Phosphate; L-Methionine; Zn2+; ala-L-asp-L; Sucrose; Dulcose; Gly-Phe; D-Serine; L-Glutamate; GABA; L-Serine; D-Methionine; N-Acetyl-D-glucosamine; Butyro-betaine; Gly-Cys; Ursin; XAN; Gly-Gln; Allantoin; Riboflavin; Sorbitol; D-Alanine; Cytosine; Mg; D-Mannose; Thiamin; BET; Gly-Tyr; fe3; Na+; ARSENOBETAINE; L-Methionine S-oxide; Ala-Leu; gly-asp-L; D-Glucose; TRHL; HYXN; crotonobetaine; gly-pro-L; Gly-Leu; Mn2+; O2; gly-glu-L; Ala-Gln; Uracil; met-L-ala-L; gly-asn-L; K+; Ala-His; CO2; 4-Hydroxybenzoate; Guanosine; Cl-; Menaquinone 7; meso-2,6-Diaminopimelate; ocdca; NADP; CoA; L-Tryptophan; Adenosine; Ca2+; L-Valine; Putrescine; Heme; Thymidine; L-Isoleucine; Dephospho-CoA; L-Arginine; Spermidine; Deoxyadenosine; Co2+; Folate; Sulfate; L-Lysine.

Boundary reactions, cytosol, both ways: Biomass.